TCA cycle in Acinetobacter baumannii strain 470.1576
Subsystem of iCN718 strain model 470.1576, a genome-scale metabolic model of Acinetobacter baumannii strain 470.1576. It holds 11 reactions and 17 genes.

reaction | equation | compartment | EC | gene rule | PMID
Citrate synthase | Acetyl-CoA + H2O + Oxaloacetate -> Citrate + Coenzyme A + H+ | cytosol | 2.3.3.1, 2.3.3.16, 2.3.3.3 | ABAYE0773 | -
Aconitate hydratase | Citrate <-> Isocitrate | cytosol | 4.2.1.3 | ABAYE1432 or ABAYE3228 or ABAYE3791 | -
Isocitrate dehydrogenase (NADP) | Isocitrate + Nicotinamide adenine dinucleotide phosphate -> 2-Oxoglutarate + CO2 + Nicotinamide adenine dinucleotide phosphate - reduced | cytosol | 1.1.1.42 | ABAYE0980 or ABAYE0982 | -
Oxoglutarate dehydrogenase (lipoamide) | 2-Oxoglutarate + H+ + Lipoamide C8H15NOS2 -> CO2 + S Succinyldihydrolipoamide C12H20NO4S2 | cytosol | 1.2.4.2 | ABAYE0780 | -
Oxoglutarate dehydrogenase (dihydrolipoamide S-succinyltransferase) | Coenzyme A + S Succinyldihydrolipoamide C12H20NO4S2 -> Dihydrolipoamide C8H17NOS2 + Succinyl-CoA | cytosol | 2.3.1.61 | ABAYE0781 | -
Succinyl-CoA synthetase (ADP-forming) | ATP C10H12N5O13P3 + Coenzyme A + Succinate <-> ADP C10H12N5O10P2 + Phosphate + Succinyl-CoA | cytosol | 6.2.1.5 | ABAYE0783 and ABAYE0784 | -
Succinate dehydrogenase | Flavin adenine dinucleotide oxidized + Succinate -> Flavin adenine dinucleotide reduced + Fumarate | cytosol | 1.3.5.1 | ABAYE0774 and ABAYE0775 and ABAYE0776 and sdhB [ABAYE0777] | -
Fumarate reductase | Fumarate + Menaquinol 8 -> Menaquinone 8 + Succinate | cytosol | - | ABAYE0774 and ABAYE0775 and ABAYE0776 and sdhB [ABAYE0777] | -
Fumarate reductase | 2-Demethylmenaquinol 8 + Fumarate -> 2-Demethylmenaquinone 8 + Succinate | cytosol | 1.3.99.1 | ABAYE0774 and ABAYE0775 and ABAYE0776 and sdhB [ABAYE0777] | -
Fumarase | Fumarate + H2O <-> L-Malate | cytosol | 4.2.1.2 | ABAYE1563 or ABAYE3284 | -
Malate dehydrogenase | L-Malate + Nicotinamide adenine dinucleotide <-> H+ + Nicotinamide adenine dinucleotide - reduced + Oxaloacetate | cytosol | 1.1.1.299, 1.1.1.37 | ABAYE0465 | -

Genes: ABAYE0773, ABAYE1432, ABAYE3228, ABAYE3791, ABAYE0980, ABAYE0982, ABAYE0780, ABAYE0781, ABAYE0783, ABAYE0784, ABAYE0774, ABAYE0775, ABAYE0776, sdhB, ABAYE1563, ABAYE3284, ABAYE0465